Aminosugar metabolism in Staphylococcus aureus M1193
Subsystem of AGORA2 Staphylococcus aureus M1193, a genome-scale metabolic model of Staphylococcus aureus M1193, version 2.01. It holds 13 reactions and 16 genes.

1. N-Acetylneuraminate lyase (ACNML), EC 4.1.3.3
   N-acetylneuraminate -> N-acetyl-D-mannosamine + Pyruvate  (cytosol)
   Genes: I893_RS09700

2. N-Acetyl-D-Mannosamine Kinase (AMANK), EC 2.7.1.60
   N-acetyl-D-mannosamine + ATP -> N-acetyl-D-mannosamine 6-phosphate(2-) + ADP + H+  (cytosol)
   Genes: I893_RS09705

3. N-acetylmannosamine 6-phosphate epimerase (AMANAPEr), EC 5.1.3.9
   N-acetyl-D-mannosamine 6-phosphate(2-) <-> N-acetyl-D-glucosamine 6-phosphate(2-)  (cytosol)
   Genes: I893_RS09715

4. N-Acetylglucosamine-6-Phosphate Deacetylase (AGDC), EC 3.5.1.25
   N-acetyl-D-glucosamine 6-phosphate(2-) + H2O -> Acetate + D-Glucosamine 6-phosphate  (cytosol)
   Genes: I893_RS11545

5. Glucosamine-6-Phosphate Deaminase (G6PDA), EC 3.5.99.6
   D-Glucosamine 6-phosphate + H2O -> D-Fructose 6-phosphate + Ammonium  (cytosol)
   Genes: I893_RS10900

6. Glutamine-Fructose-6-Phosphate Transaminase (GF6PTA), EC 2.6.1.16
   D-Fructose 6-phosphate + L-glutamine -> D-Glucosamine 6-phosphate + L-glutamate  (cytosol)
   Genes: 1303784.3.294.peg

7. UDP-N-acetyl-D-glucosamine 2-epimerase (Hydrolysis) (UAG2EMA), EC 3.2.1.183, 5.1.3.14, 5.1.3.7
   H2O + UDP-N-acetyl-alpha-D-glucosamine(2-) <-> N-acetyl-D-mannosamine + H+ + UDP  (cytosol)
   Genes: I893_RS05250 or I893_RS08920 or I893_RS08965

8. UDP-N-Acetylglucosamine Diphosphorylase (UAGDP), EC 2.7.7.23
   N-Acetyl-D-glucosamine 1-phosphate + H+ + UTP -> Diphosphate + UDP-N-acetyl-alpha-D-glucosamine(2-)  (cytosol)
   Genes: 1303784.3.1309_5_4.peg

9. UDP-N-acetylglucosamine 2-epimerase (UAG2E), EC 5.1.3.14
   UDP-N-acetyl-alpha-D-glucosamine(2-) <-> UDP-N-acetyl-D-mannosamine  (cytosol)
   Genes: I893_RS05250 or I893_RS08965 or I893_RS08920

10. beta-1,4-N-acetylmannosaminyltransferase (UACMAMAT), EC 2.4.1.187
   UDP-N-acetyl-D-mannosamine + Undecaprenyl diphospho N-acetyl-glucosamine <-> N-Acetyl-beta-D-mannosaminyl-1,4-N-acetyl-D- glucosaminyldiphosphoundecaprenol + H+ + UDP  (cytosol)
   Genes: I893_RS11225

11. UDP-N-acetyl-D-mannosamine oxidoreductase (UACMAMO), EC 1.1.1.336
   H2O + 2 NAD+ + UDP-N-acetyl-D-mannosamine -> 3 H+ + 2 NADH + UDP-N-acetyl-D-mannosaminouronate  (cytosol)
   Genes: I893_RS08960

12. UDP-N-Acetylglucosamine 4-Epimerase (UAG4E), EC 5.1.3.7
   UDP-N-acetyl-alpha-D-glucosamine(2-) <-> UDP-N-acetyl-D-galactosamine(2-)  (cytosol)
   Genes: I893_RS08780 or I893_RS08955

13. UDP-N-acetylglucosamine 1-carboxyvinyltransferase (EC 2.5.1.7) (UAGCVT_r)
   Phosphoenolpyruvate + UDP-N-acetyl-alpha-D-glucosamine(2-) <-> phosphate + UDP-N-acetyl-3-O-(1-carboxyvinyl)-D-glucosamine  (cytosol)
   Genes: I893_RS05195 or I893_RS05315